B_longum_subsp_infantis (cdanielmachado/carveme_paper): Alanine and Aspartate Metabolism
Organism: an organism or community that the file does not name
6 reactions and 9 genes.
The model file names no subsystems; reactions are grouped by the subsystem or pathway that their identifiers have in BiGG, VMH, KEGG or MetaCyc, so a group may be only a fragment of its pathway.

1. Alanine racemase (ALAR), EC 5.1.1.1
   L-Alanine ⇌ D-Alanine  (cytosol)
   Genes: BAJ69649_1

2. L-alanine transaminase (ALATA_L), EC 2.6.1.2
   2-Oxoglutarate + L-Alanine ⇌ L-Glutamate + Pyruvate  (cytosol)
   Genes: BAJ68200_1 or BAJ68704_1 or BAJ69587_1

3. Aspartate transaminase (ASPTA), EC 2.6.1.1
   2-Oxoglutarate + L-Aspartate ⇌ L-Glutamate + Oxaloacetate  (cytosol)
   Genes: BAJ68089_1 or BAJ68200_1 or BAJ68704_1 or BAJ69587_1 or BAJ69948_1

4. Aspartate semialdehyde dehydrogenase  irreversible (ASADi), EC 1.2.1.11
   4-Phospho-L-aspartate + H+ + NADPH → L-Aspartate 4-semialdehyde + NADP+ + Phosphate  (cytosol)
   Genes: BAJ67764_1

5. Asparagine synthase (glutamine-hydrolysing) (ASNS1), EC 6.3.5.4
   L-Aspartate + ATP + L-Glutamine + H2O → AMP + L-Asparagine + L-Glutamate + H+ + Diphosphate  (cytosol)
   Genes: BAJ69608_1

6. L-aspartase (ASPT), EC 4.3.1.1
   L-Aspartate → Fumarate + Ammonium  (cytosol)
   Genes: BAJ67927_1

Genes: BAJ69649_1, BAJ68200_1, BAJ68704_1, BAJ69587_1, BAJ67764_1, BAJ69608_1, BAJ67927_1, BAJ68089_1, BAJ69948_1